Tyrosine metabolism in Alistipes indistinctus
Subsystem of 626932.184 (emmamglass/ProbioticsAndWomensHealth), a genome-scale metabolic model of Alistipes indistinctus. It holds 3 reactions and 3 genes.
The model file names no subsystems; reactions are grouped by the subsystem or pathway that their identifiers have in BiGG, VMH, KEGG or MetaCyc, so a group may be only a fragment of its pathway.
Identifiers like ssm:Spirs_1442 are KEGG genes, often of other species, which seem to stand in for this genome's matching genes.

1. 3,4-Dihydroxyphenylglycolaldehyde Reductase (rxn38318_c), EC 1.1.1.1
   3,4-Dihydroxymandelaldehyde + NADH + H+ <-> 3,4-Dihydroxyphenylethyleneglycol + NAD  (cytosol)
   Genes: ssm:Spirs_1442

2. 3-Fumarylpyruvate Fumarylhydrolase (rxn00801_c), EC 3.7.1.-, 3.7.1.20, 3.7.1.5
   3-Fumarylpyruvate + H2O -> Pyruvate + H+ + Fumarate  (cytosol)
   Genes: phe:Phep_0882

3. L-Tyrosine Phenol-Lyase (Deaminating; Pyruvate-Forming) (rxn00521_c), EC 4.1.99.2
   H2O + L-Tyrosine -> Phenol + NH3 + Pyruvate  (cytosol)
   Genes: ald:GFH31_00760